Model Exported from COBRA Toolbox (emilpaulitz/PCM): MetaCyc:L-arginine biosynthesis I (via L-ornithine)
Organism: an organism or community that the file does not name
4 reactions and 5 genes.

- H2O, water + 2 Adenosine 5-triphosphate + Glutamine + Bicarbonate → 2 Adenosine 5-diphosphate + Orthophosphate + Glutamate + 2 H+, proton + Carbamoyl phosphate in the chloroplast. CBP synthase (EC 6.3.5.5), encoded by ATYo_0_1G36900 and ATYo_0_3G36730.
- N-(L-Arginino)succinate ⇌ L-Arginine + 2 H+, proton + Fumarate in the chloroplast. 2-(Nomega-L-arginino)succinate arginine-lyase (fumarate-forming) (EC 4.3.2.1), encoded by ATYo_0_5G19120.
- L-Ornithine + Carbamoyl phosphate ⇌ Orthophosphate + L-Citrulline in the chloroplast. Carbamoyl-phosphate:L-ornithine carbamoyltransferase (EC 2.1.3.3), encoded by ATYo_0_1G67700.
- Adenosine 5-triphosphate + Aspartate + L-Citrulline → Diphosphate, Pyrophosphate + Adenosine 5-monophosphate + N-(L-Arginino)succinate in the chloroplast. L-Citrulline:L-aspartate ligase (AMP-forming) (EC 6.3.4.5), encoded by ATYo_0_4G32110.

Genes: ATYo_0_5G19120, ATYo_0_1G67700, ATYo_0_4G32110, ATYo_0_1G36900, ATYo_0_3G36730